One subsystem of Path2Models BMID000000141758, a genome-scale metabolic model of Bradyrhizobium sp. (strain BTAi1 / ATCC BAA-1182): 12 reactions and 20 genes.
The model assigns no subsystems; reactions are grouped by the KEGG pathway of their KEGG reaction, so a group may be only a fragment of its pathway. Arrows are two-way because the pipeline did not curate directions.

reaction | equation | compartment | EC | gene rule | PMID
D-glyceraldehyde-3-phosphate aldose-ketose-isomerase | glycerone phosphate <=> D-glyceraldehyde 3-phosphate | intracellular | 5.3.1.1 | BBta_4480 or MetaCyc_GJBR_4276_MONOMER | -
1D-myo-Inositol 3-phosphate phosphohydrolase | H2O + 1D-myo-inositol 3-phosphate(2-) <=> myo-inositol + phosphate | intracellular | 3.1.3.25 | BBta_1389 or BBta_1688 or BBta_2598 or BBta_6932 | -
myo-Inositol:NAD+ 2-oxidoreductase | H(+) + NADH(2-) + 2,4,6/3,5-pentahydroxycyclohexanone <=> myo-inositol + NAD(+) | intracellular | 1.1.1.18 | BBta_0488 | -
1D-myo-Inositol 4-phosphate phosphohydrolase | H2O + 1D-myo-inositol 4-phosphate(2-) <=> myo-inositol + phosphate | intracellular | 3.1.3.25 | BBta_1389 or BBta_1688 or BBta_2598 or BBta_6932 | -
1D-myo-Inositol 1-phosphate phosphohydrolase | H2O + 1D-myo-inositol 1-phosphate(2-) <=> myo-inositol + phosphate | intracellular | 3.1.3.25 | BBta_1389 or BBta_1688 or BBta_2598 or BBta_6932 or MetaCyc_GJBR_1337_MONOMER or MetaCyc_GJBR_1616_MONOMER or MetaCyc_GJBR_2480_MONOMER or MetaCyc_GJBR_6295_MONOMER or MetaCyc_GJBR_6650_MONOMER | -
3-Oxopropanoate:NAD+ oxidoreductase (decarboxylating, CoA-acetylating) | CoA + 3-oxopropanoate + NAD(+) <=> NADH(2-) + CO(2) + acetyl-CoA(4-) | intracellular | 1.2.1.-, 1.2.1.18, 1.2.1.27 | BBta_3578 or MetaCyc_GJBR_3409_MONOMER | -
3-Oxopropanoate:NADP+ oxidoreductase (decarboxylating, CoA-acetylating) | CO(2) + acetyl-CoA(4-) + NADPH <=> CoA + 3-oxopropanoate + NADP(+) | intracellular | 1.2.1.-, 1.2.1.18 | BBta_3578 or MetaCyc_GJBR_473_MONOMER | -
D-chiro-inositol:NAD+ oxidoreductase | H(+) + NADH(2-) + 2D-2,3,5/4,6-pentahydroxycyclohexanone <=> 1D-chiro-inositol + NAD(+) | intracellular | 1.1.1.18, 1.1.1.n6 | BBta_0488 | -
1-Phosphatidyl-D-myo-inositol inositolphosphohydrolase | H2O + a 1-phosphatidyl-1D-myo-inositol <=> 1,2-diacyl-sn-glycerol + 1D-myo-inositol 1-phosphate(2-) | intracellular | 3.1.4.3, 4.6.1.13 | BBta_1163 or BBta_1275 or BBta_6264 | -
1-Phosphatidyl-1D-myo-inositol-4,5-bisphosphate inositoltrisphosphohydrolase | H2O + 1-phosphatidyl-1D-myo-inositol 3,4-bisphosphate <=> H(+) + 1D-myo-inositol 1,4,5-trisphosphate + 1,2-diacyl-sn-glycerol | intracellular | 3.1.4.11 | - | -
2,4,6/3,5-Pentahydroxycyclohexanone hydro-lyase | H(+) + 3D-3,5/4-trihydroxycyclohexane-1,2-dione + H2O <=> 2,4,6/3,5-pentahydroxycyclohexanone | intracellular | 4.2.1.44 | BBta_0486 | -
3D-(3,5/4)-Trihydroxycyclohexane-1,2-dione acylhydrolase (decyclizing) | H(+) + 3D-3,5/4-trihydroxycyclohexane-1,2-dione + H2O <=> H(+) + 5-deoxy-D-glucuronate | intracellular | 3.7.1.-, 3.7.1.n2 | BBta_0487 | -

Genes: BBta_4480, MetaCyc_GJBR_4276_MONOMER, BBta_3578, MetaCyc_GJBR_3409_MONOMER, MetaCyc_GJBR_473_MONOMER, BBta_1389, BBta_1688, BBta_2598, BBta_6932, BBta_0488, BBta_1163, BBta_1275, BBta_6264, MetaCyc_GJBR_1337_MONOMER, MetaCyc_GJBR_1616_MONOMER, MetaCyc_GJBR_2480_MONOMER, MetaCyc_GJBR_6295_MONOMER, MetaCyc_GJBR_6650_MONOMER, BBta_0486, BBta_0487

Subsystem: Inositol phosphate metabolism